One subsystem of AGORA 1.03 Fusobacterium nucleatum subsp. vincentii 3_1_27, a genome-scale metabolic model of Fusobacterium nucleatum subsp. vincentii 3_1_27: 21 reactions and 7 genes.

reaction | equation | compartment | EC | gene rule | PMID
2-hydroxyglutarate dehydrogenase | 2-Oxoglutarate + H+ + NADH ⇌ 2-hydroxyglutarate + NAD+ | cytosol | - | - | -
(E)-Glutaconate CoA-transferase (2-hydroxyglutarate) | 2-hydroxyglutarate + Acetyl-CoA + H+ ⇌ 2-hydroxyglutaryl-CoA + acetate | cytosol | - | - | -
2-hydroxyglutaryl-CoA dehydratase | 2-hydroxyglutaryl-CoA → Glutaconoyl-CoA + H2O | cytosol | - | - | -
Glutaconyl-CoA decarboxylase | Glutaconoyl-CoA [cytosol] + Sodium [cytosol] → crotonoyl-CoA(4-) [cytosol] + CO2 [cytosol] + Sodium [extracellular space] | several | - | - | -
Vinylacetyl-CoA delta3-delta2-isomerase | 3-Butenoyl-CoA ⇌ crotonoyl-CoA(4-) | cytosol | - | 469602.3.peg.1296 | -
acyl-CoA dehydrogenase (butanoyl-CoA) | crotonoyl-CoA(4-) + H+ + NADH → Butanoyl-CoA + NAD+ | cytosol | - | - | -
butyrate---acetoacetate CoA-transferase | acetoacetate + Butanoyl-CoA ⇌ Acetoacetyl-CoA + butyrate | cytosol | - | 469602.3.peg.443 and 469602.3.peg.444 | -
acetoacetyl-CoA reductase reversible | Acetoacetyl-CoA + H+ + NADPH → (S)-3-hydroxybutanoyl-CoA(4-) + NADP+ | cytosol | - | 469602.3.peg.2067 or 469602.3.peg.927 | -
Butanal:NAD+ oxidoreductase | Butanal + CoA + NAD+ ⇌ Butanoyl-CoA + H+ + NADH | cytosol | - | - | -
Butyryl-CoA:acetate CoA-transferase | acetate + Butanoyl-CoA → Acetyl-CoA + butyrate | cytosol | - | - | -
3-keto-5-aminohexanoate cleavage enzyme | 3-keto-5-aminohexanoate + Acetyl-CoA → L-3-Aminobutyryl-CoA + acetoacetate | cytosol | - | - | -
acetyl-CoA: 4-hydroxybutanoate CoA transferase | 4-Hydroxybutanoate + Acetyl-CoA ⇌ 4-Hydroxybutyryl-CoA + acetate | cytosol | - | 469602.3.peg.1294 or 469602.3.peg.749 | -
3-hydroxybutyryl-CoA dehydratase | 4-Hydroxybutyryl-CoA ⇌ 3-Butenoyl-CoA + H2O | cytosol | - | 469602.3.peg.1296 | -
(E)-Glutaconate CoA-transferase (glutarate) | Acetyl-CoA + Glutarate ⇌ acetate + glutaryl-CoA(5-) | cytosol | - | - | -
Glutaryl-CoA dehydrogenase | FAD + glutaryl-CoA(5-) + H+ → FADH2 + Glutaconoyl-CoA | cytosol | - | - | -
glutaryl-CoA dehydrogenase | FAD + glutaryl-CoA(5-) + H+ → crotonoyl-CoA(4-) + CO2 + FADH2 | cytosol | - | - | -
Conversion of crotonoyl-CoA to butyryl-CoA by Bcd-Etf complex | crotonoyl-CoA(4-) + Oxidized ferredoxin + 2 H+ + 2 NADH ⇌ Butanoyl-CoA + Reduced ferredoxin + 2 NAD+ | cytosol | - | - | -
Ferredoxin:NAD oxidoreductase, generating a proton motive force | Reduced ferredoxin [cytosol] + NAD+ [cytosol] ⇌ Oxidized ferredoxin [cytosol] + H+ [extracellular space] + NADH [cytosol] | several | - | - | -
4-Hydroxybutanoate:NAD+ oxidoreductase | 4-Hydroxybutanoate + NAD+ ⇌ H+ + NADH + Succinic semialdehyde | cytosol | - | - | -
succinate-semialdehyde dehydrogenase (NAD), reversible | H2O + NAD+ + Succinic semialdehyde ⇌ 2 H+ + NADH + Succinate | cytosol | - | - | -
succinate-semialdehyde dehydrogenase (NADP), reversible | H2O + NADP+ + Succinic semialdehyde ⇌ 2 H+ + NADPH + Succinate | cytosol | - | - | -

Genes: 469602.3.peg.1296, 469602.3.peg.1294, 469602.3.peg.749, 469602.3.peg.443, 469602.3.peg.444, 469602.3.peg.2067, 469602.3.peg.927

Subsystem: Butanoate metabolism